Methionine Metabolism in Mycobacterium tuberculosis H37Rv
Subsystem of M. tuberculosis iNJ661 (Braden-Griebel/mycogeneexplorer), a genome-scale metabolic model of Mycobacterium tuberculosis H37Rv. It holds 16 reactions and 13 genes.

- Dihydrolipolprotein + NAD+ -> H+ + Lipoylprotein + NADH in the cytosol. glycine-cleavage complex (EC 1.8.1.4), encoded by lpdA and Rv0794c.
- Acetyl-CoA + L-Homoserine <-> O-Acetyl-L-homoserine + CoA in the cytosol. homoserine O-trans-acetylase (EC 2.3.1.31), encoded by metA.
- 5-Methylthioadenosine + H2O -> 5-Methylthio-D-ribose + Adenine in the cytosol. methylthioadenosine nucleosidase (EC 3.2.2.16), encoded by mtn.
- L-Threonine <-> 2-Oxobutanoate + Ammonium in the cytosol. L-threonine deaminse reversible (EC 4.3.1.19), encoded by ilvA.
- S-Adenosyl-L-methionine + H+ <-> S-Adenosylmethioninamine + CO2 in the cytosol. Adenosylmethionine decarboxylase (EC 4.1.1.50), no gene assigned.
- S-Adenosyl-L-homocysteine + H2O <-> Adenosine + L-Homocysteine in the cytosol. adenosylhomocysteinase (EC 3.3.1.1), encoded by sahH.
- L-Homocysteine + L-Serine -> L-Cystathionine + H2O in the cytosol. cystathionine beta-synthase (EC 4.2.1.22), encoded by cbs.
- L-Cystathionine + H2O -> 2-Oxobutanoate + L-Cysteine + Ammonium in the cytosol. cystathionine g-lyase (EC 4.4.1.1), no gene assigned.
- L-Cystathionine + H2O -> L-Homocysteine + Ammonium + Pyruvate in the cytosol. cystathionine b-lyase (EC 4.4.1.8), encoded by metC.
- S-Adenosyl-L-methionine + L-Homocysteine -> S-Adenosyl-L-homocysteine + H+ + L-Methionine in the cytosol. homocysteine S-methyltransferase (EC 2.1.1.10), encoded by mmuM or hemD.
- S-Adenosyl-L-homocysteine + H2O -> Adenine + S-Ribosyl-L-homocysteine in the cytosol. S-adenosylhomocysteine nucleosidase (EC 3.2.2.9), encoded by mtn.
- ATP + H2O + L-Methionine -> S-Adenosyl-L-methionine + Phosphate + Diphosphate in the cytosol. methionine adenosyltransferase (EC 2.5.1.6), encoded by metK.
- Hydrogen peroxide + L-Methionine -> H2O + L-Methionine Sulfoxide in the cytosol. methionine oxidation (spontaneous), no gene assigned.
- Hydrogen peroxide + L-Methionine -> H2O + L-methionine-R-sulfoxide in the cytosol. methionine oxidation 2 (spontaneous), no gene assigned.
- 5-Methyltetrahydrofolate + L-Homocysteine -> H+ + L-Methionine + 5,6,7,8-Tetrahydrofolate in the cytosol. methionine synthase (EC 2.1.1.13), encoded by metH.
- L-Homocysteine + 5-Methyltetrahydropteroyltri-L-glutamate -> Tetrahydropteroyltri-L-glutamate + L-Methionine in the cytosol. _5-methyltetrahydropteroyltriglutamate-homocysteine S-methyltransferase (EC 2.1.1.14), encoded by metE.